One subsystem of P1_B7 (Mvgnu/glyclact), a genome-scale metabolic model of an organism or community that the file does not name: 27 reactions and 35 genes.
The model file names no subsystems; reactions are grouped by the subsystem or pathway that their identifiers have in BiGG, VMH, KEGG or MetaCyc, so a group may be only a fragment of its pathway.

1. Phosphoribosylaminoimidazole carboxylase (mutase rxn), EC 5.4.99.18
   5-amino-1-(5-phospho-D-ribosyl)imidazole-4-carboxylate ⇌ 5-phosphoribosyl-5-carboxyaminoimidazole  (cytosol)
   Genes: OAECIDCC_03514

2. Aspartate carbamoyltransferase, EC 2.1.3.2
   L-Aspartate + Carbamoyl phosphate → N-Carbamoyl-L-aspartate + H+ + Phosphate  (cytosol)
   Genes: OAECIDCC_03915 or (OAECIDCC_03915 and OAECIDCC_03916)

3. Dihydroorotase, EC 3.5.2.3
   (S)-Dihydroorotate + H2O ⇌ N-Carbamoyl-L-aspartate + H+  (cytosol)
   Genes: OAECIDCC_02337 or OAECIDCC_03014 or OAECIDCC_03934

4. CTP synthase (glutamine), EC 6.3.4.2
   ATP + L-Glutamine + H2O + UTP → ADP + CTP + L-Glutamate + 2 H+ + Phosphate  (cytosol)
   Genes: OAECIDCC_01282 or OAECIDCC_02757

5. Dihydoorotic acid dehydrogenase (quinone8)
   (S)-Dihydroorotate + Ubiquinone-8 → Orotate + Ubiquinol-8  (cytosol)
   Genes: OAECIDCC_02905

6. Orotate phosphoribosyltransferase, EC 2.4.2.10
   Orotidine 5'-phosphate + Diphosphate ⇌ Orotate + 5-Phospho-alpha-D-ribose 1-diphosphate  (cytosol)
   Genes: OAECIDCC_00693

7. Glutamine phosphoribosyldiphosphate amidotransferase, EC 2.4.2.14
   L-Glutamine + H2O + 5-Phospho-alpha-D-ribose 1-diphosphate → L-Glutamate + Diphosphate + 5-Phospho-beta-D-ribosylamine  (cytosol)
   Genes: OAECIDCC_00860

8. Phosphoribosylglycinamide synthase, EC 6.3.4.13
   ATP + Glycine + 5-Phospho-beta-D-ribosylamine ⇌ ADP + N1-(5-Phospho-D-ribosyl)glycinamide + H+ + Phosphate  (cytosol)
   Genes: OAECIDCC_04519

9. Phosphoribosylglycinamide formyltransferase, EC 2.1.2.2
   10-Formyltetrahydrofolate + N1-(5-Phospho-D-ribosyl)glycinamide ⇌ N2-Formyl-N1-(5-phospho-D-ribosyl)glycinamide + H+ + 5,6,7,8-Tetrahydrofolate  (cytosol)
   Genes: OAECIDCC_02326

10. Phosphoribosylformylglycinamidine synthase, EC 6.3.5.3
   ATP + N2-Formyl-N1-(5-phospho-D-ribosyl)glycinamide + L-Glutamine + H2O → ADP + 2-(Formamido)-N1-(5-phospho-D-ribosyl)acetamidine + L-Glutamate + 2 H+ + Phosphate  (cytosol)
   Genes: OAECIDCC_02075 or OAECIDCC_02261

11. Phosphoribosylaminoimidazole synthase, EC 6.3.3.1
   ATP + 2-(Formamido)-N1-(5-phospho-D-ribosyl)acetamidine → ADP + 5-amino-1-(5-phospho-D-ribosyl)imidazole + H+ + Phosphate  (cytosol)
   Genes: OAECIDCC_02327

12. Phosphoribosylaminoimidazole carboxylase, EC 6.3.4.18
   5-amino-1-(5-phospho-D-ribosyl)imidazole + ATP + Bicarbonate → 5-phosphoribosyl-5-carboxyaminoimidazole + ADP + H+ + Phosphate  (cytosol)
   Genes: OAECIDCC_03513

13. Phosphoribosylaminoimidazolecarboxamide formyltransferase, EC 2.1.2.3
   10-Formyltetrahydrofolate + 5-Amino-1-(5-Phospho-D-ribosyl)imidazole-4-carboxamide ⇌ 5-Formamido-1-(5-phospho-D-ribosyl)imidazole-4-carboxamide + 5,6,7,8-Tetrahydrofolate  (cytosol)
   Genes: OAECIDCC_04518

14. IMP cyclohydrolase, EC 2.1.2.3, 3.5.4.10
   H2O + IMP ⇌ 5-Formamido-1-(5-phospho-D-ribosyl)imidazole-4-carboxamide  (cytosol)
   Genes: OAECIDCC_04518

15. GAR transformylase-T, EC 2.1.2.-
   ATP + Formate + N1-(5-Phospho-D-ribosyl)glycinamide → ADP + N2-Formyl-N1-(5-phospho-D-ribosyl)glycinamide + H+ + Phosphate  (cytosol)
   Genes: OAECIDCC_01323

16. Dihydroorotic acid (menaquinone-8)
   (S)-Dihydroorotate + Menaquinone 8 → Menaquinol 8 + Orotate  (cytosol)
   Genes: OAECIDCC_02905

17. Orotidine-5'-phosphate decarboxylase, EC 4.1.1.23
   H+ + Orotidine 5'-phosphate → CO2 + UMP  (cytosol)
   Genes: OAECIDCC_01686

18. Phosphoribosylaminoimidazolesuccinocarboxamide synthase, EC 6.3.2.6
   5-amino-1-(5-phospho-D-ribosyl)imidazole-4-carboxylate + L-Aspartate + ATP → (S)-2-[5-Amino-1-(5-phospho-D-ribosyl)imidazole-4-carboxamido]succinate + ADP + H+ + Phosphate  (cytosol)
   Genes: OAECIDCC_02342

19. Adenylosuccinate lyase, EC 4.3.2.2
   (S)-2-[5-Amino-1-(5-phospho-D-ribosyl)imidazole-4-carboxamido]succinate ⇌ 5-Amino-1-(5-Phospho-D-ribosyl)imidazole-4-carboxamide + Fumarate  (cytosol)
   Genes: OAECIDCC_00200 or OAECIDCC_00802

20. Adenylsuccinate lyase, EC 4.3.2.2
   N6-(1,2-Dicarboxyethyl)-AMP ⇌ AMP + Fumarate  (cytosol)
   Genes: OAECIDCC_00200 or OAECIDCC_00802

21. Pseudouridine kinase
   ATP + Pseudouridine → ADP + H+ + Pseudouridine 5 phosphate  (cytosol)
   Genes: OAECIDCC_01003

22. YUMP synthetase
   Alpha-D-Ribose 5-phosphate + Uracil ⇌ H2O + Pseudouridine 5 phosphate  (cytosol)
   Genes: OAECIDCC_01004 or OAECIDCC_04705 or (OAECIDCC_00854 and OAECIDCC_04705) or (OAECIDCC_00976 and OAECIDCC_01672 and OAECIDCC_03038)

23. Adenylosuccinate synthase, EC 6.3.4.4
   L-Aspartate + GTP + IMP → N6-(1,2-Dicarboxyethyl)-AMP + GDP + 2 H+ + Phosphate  (cytosol)
   Genes: OAECIDCC_04405

24. GMP reductase, EC 1.7.1.7
   GMP + 2 H+ + Nicotinamide adenine dinucleotide phosphate - reduced → IMP + Nicotinamide adenine dinucleotide phosphate + Ammonium  (cytosol)
   Genes: OAECIDCC_01497

25. IMP dehydrogenase, EC 1.1.1.205
   H2O + IMP + Nicotinamide adenine dinucleotide → H+ + Nicotinamide adenine dinucleotide - reduced + Xanthosine 5'-phosphate  (cytosol)
   Genes: OAECIDCC_02321

26. GMP synthase, EC 6.3.5.2
   ATP + Ammonium + Xanthosine 5'-phosphate → AMP + GMP + 2 H+ + Diphosphate  (cytosol)
   Genes: OAECIDCC_02322 or OAECIDCC_02390

27. GMP synthase, EC 6.3.5.2
   ATP + L-Glutamine + H2O + Xanthosine 5'-phosphate → AMP + L-Glutamate + GMP + 2 H+ + Diphosphate  (cytosol)
   Genes: OAECIDCC_02322 or OAECIDCC_02390

Subsystem: Purine and Pyrimidine Biosynthesis